Glycine and Serine Metabolism in Escherichia coli str. K-12 substr. MG1655
Subsystem of NGalacModel (HelgeMonsson/MasterThesis), a genome-scale metabolic model of Escherichia coli str. K-12 substr. MG1655. It holds 18 reactions and 20 genes.
The model file names no subsystems; reactions are grouped by the subsystem or pathway that their identifiers have in BiGG, VMH, KEGG or MetaCyc, so a group may be only a fragment of its pathway.

reaction | equation | compartment | EC | gene rule | PMID
4HTHRA: 4-hydroxy-L-threonine aldolase | 4-Hydroxy-L-threonine <=> Glycolaldehyde + Glycine | cytosol | - | ltaE | -
GHMT2r: Glycine hydroxymethyltransferase, reversible | L-Serine + 5,6,7,8-Tetrahydrofolate <=> Glycine + H2O + 5,10-Methylenetetrahydrofolate | cytosol | 2.1.2.1 | glyA | -
GLYAT: Glycine C-acetyltransferase | Acetyl-CoA + Glycine <=> L-2-Amino-3-oxobutanoate + Coenzyme A | cytosol | 2.3.1.29, 2.3.1.37 | kbl | -
AHGDx: (S)-alpha-hydroxyglutarate dehydrogenase | (S)-2-Hydroxyglutarate + Nicotinamide adenine dinucleotide <=> 2-Oxoglutarate + H+ + Nicotinamide adenine dinucleotide - reduced | cytosol | 1.1.1.272, 1.1.1.399, 1.1.1. | serA | -
ARHGDx: (R)-alpha-hydroxyglutarate dehydrogenase | Nicotinamide adenine dinucleotide + (R)-2-Hydroxyglutarate <=> 2-Oxoglutarate + H+ + Nicotinamide adenine dinucleotide - reduced | cytosol | - | serA | -
DSERDHr: D-serine dehydrogenase | Nicotinamide adenine dinucleotide phosphate + D-Serine <=> 2-Aminomalonate semialdehyde + H+ + Nicotinamide adenine dinucleotide phosphate - reduced | cytosol | - | ydfG | -
LSERDHr: L-serine dehydrogenase | Nicotinamide adenine dinucleotide phosphate + L-Serine <=> 2-Aminomalonate semialdehyde + H+ + Nicotinamide adenine dinucleotide phosphate - reduced | cytosol | 1.1.1.276 | ydfG | -
GLYCK2: Glycerate kinase | ATP + (R)-Glycerate => D-Glycerate 2-phosphate + ADP + H+ | cytosol | 2.7.1.165, 2.7.1.31 | garK | -
MTRPOX: N-methyltryptophan oxidase | N-Methyltryptophan + H2O + O2 => Formaldehyde + Hydrogen peroxide + L-Tryptophan | cytosol | 1.5.3.2 | solA | -
PGCD: Phosphoglycerate dehydrogenase | 3-Phospho-D-glycerate + Nicotinamide adenine dinucleotide => 3-Phosphohydroxypyruvate + H+ + Nicotinamide adenine dinucleotide - reduced | cytosol | 1.1.1.95 | serA | -
PSERT: Phosphoserine transaminase | 3-Phosphohydroxypyruvate + L-Glutamate => 2-Oxoglutarate + O-Phospho-L-serine | cytosol | 2.6.1.52 | serC | -
PSP_L: Phosphoserine phosphatase (L-serine) | H2O + O-Phospho-L-serine => Phosphate + L-Serine | cytosol | 3.1.3.3 | serB | -
SERD_L: L-serine deaminase | L-Serine => Ammonium + Pyruvate | cytosol | 4.3.1.15, 4.3.1.17, 4.3.1.19 | tdcG or sdaA or sdaB or tnaA or tdcB | -
PSP_Lpp: Phospho-L-serine phosphatase (periplasmic) | H2O + O-Phospho-L-serine => Phosphate + L-Serine | periplasm | 3.1.3.3 | aphA or phoA | -
SARCOX: Sarcosine oxidase | H2O + O2 + Sarcosine => Formaldehyde + Glycine + Hydrogen peroxide | cytosol | 1.5.3.1 | solA | -
SERD_D: D-serine deaminase | D-Serine => Ammonium + Pyruvate | cytosol | 4.3.1.18 | dsdA | -
SHGO: S-2-hydroxyglutarate oxidase | (S)-2-Hydroxyglutarate + O2 => 2-Oxoglutarate + Hydrogen peroxide | cytosol | - | lhgD | -
THRD: L-threonine dehydrogenase | Nicotinamide adenine dinucleotide + L-Threonine => L-2-Amino-3-oxobutanoate + H+ + Nicotinamide adenine dinucleotide - reduced | cytosol | 1.1.1.103 | tdh or yiaY | -

Genes: ltaE, serA, ydfG, glyA, kbl, garK, solA, serC, serB, aphA, phoA, dsdA, tdcG, sdaA, sdaB, tnaA, tdcB, lhgD, tdh, yiaY